B_thetaiotaomicron_VPI5482 (cumbof/muODE): 2,5-xylenol and 3,5-xylenol degradation
Organism: an organism or community that the file does not name
3 reactions and 3 genes.

reaction | equation | compartment | EC | gene rule | PMID
rxn01902_c0: Phenylethylalcohol:NAD+ oxidoreductase | NAD + 2-phenylethanol <=> H+ + NADH + alpha-Tolualdehyde | cytosol | 1.1.1.1 | NC_004663_1_3869 | -
rxn02749_c0: (R)-2-Methylmalate hydro-lyase | D-Citramalate <=> H2O + Citraconate | cytosol | 4.2.1.35 | NC_004663_1_1908 and NC_004663_1_1909 | -
rxn02996_c0: 4-Hydroxyphenylethanol:NAD+ oxidoreductase | NAD + Tyrosol <=> H+ + NADH + 4-Hydroxyphenylacetaldehyde | cytosol | 1.1.1.1 | NC_004663_1_3869 | -